A KEGG organism pathway
Organism: Chromobacterium phragmitis IIBBL 112-1 (Prokaryotes > Bacteria > Betaproteobacteria > Chromobacterium)
Derived from the reference map by orthology, which does not show that the pathway is active here.

Reaction sequence 1
1. L-Aspartate => Iminoaspartate. L-Aspartate + Oxygen <=> Iminoaspartate + Hydrogen peroxide (R00481, EC 1.4.3.16). Catalysed by L-aspartate oxidase: DK842_04720.
2. Iminoaspartate => Quinolinate. Quinolinate + 2 H2O + Orthophosphate <=> Iminoaspartate + Glycerone phosphate (R04292, EC 2.5.1.72). Catalysed by quinolinate synthase: DK842_03465.
3. Quinolinate => Nicotinate D-ribonucleotide. Nicotinate D-ribonucleotide + Diphosphate + CO2 <=> Quinolinate + 5-Phospho-alpha-D-ribose 1-diphosphate (R03348, EC 2.4.2.19). Catalysed by nicotinate-nucleotide pyrophosphorylase (carboxylating): DK842_22570.
4. Nicotinate D-ribonucleotide <=> Deamino-NAD+. ATP + Nicotinate D-ribonucleotide <=> Diphosphate + Deamino-NAD+ (R03005, EC 2.7.7.18). Catalysed by nicotinate-nucleotide adenylyltransferase: DK842_06705.
5. Deamino-NAD+ => NAD+. ATP + Deamino-NAD+ + L-Glutamine + H2O <=> AMP + Diphosphate + NAD+ + L-Glutamate (R00257, EC 6.3.5.1). Catalysed by NAD+ synthase (glutamine-hydrolysing): DK842_15335.

Further reactions
- Succinate semialdehyde => Succinate. Succinate semialdehyde + NAD+ + H2O <=> Succinate + NADH + H+ (R00713, EC 1.2.1.16, 1.2.1.24). Catalysed by succinate-semialdehyde dehydrogenase / glutarate-semialdehyde dehydrogenase: DK842_04690; succinate-semialdehyde dehydrogenase: DK842_11110.
- Succinate semialdehyde => Succinate. Succinate semialdehyde + NADP+ + H2O <=> Succinate + NADPH + H+ (R00714, EC 1.2.1.16, 1.2.1.79). Catalysed by succinate-semialdehyde dehydrogenase / glutarate-semialdehyde dehydrogenase: DK842_04690; succinate-semialdehyde dehydrogenase: DK842_11110.
- Nicotinate D-ribonucleotide <=> Nicotinate. Nicotinate D-ribonucleotide + Diphosphate + ADP + Orthophosphate <=> Nicotinate + 5-Phospho-alpha-D-ribose 1-diphosphate + ATP + H2O + H+ (R01724, EC 6.3.4.21). Catalysed by nicotinate phosphoribosyltransferase: pncB (DK842_02060).
- Nicotinate D-ribonucleotide => Nicotinate D-ribonucleoside. Nicotinate D-ribonucleotide + H2O <=> Nicotinate D-ribonucleoside + Orthophosphate (R03346, EC 3.1.3.5). Catalysed by 5'-nucleotidase: DK842_15270; 5'-nucleotidase: DK842_01100; 5'/3'-nucleotidase: DK842_03470; 5'-nucleotidase / UDP-sugar diphosphatase: ushA (DK842_15950).
- Nicotinate D-ribonucleoside <=> Nicotinate. Nicotinate D-ribonucleoside + Orthophosphate <=> Nicotinate + alpha-D-Ribose 1-phosphate + H+ (R02295, EC 2.4.2.1). Catalysed by purine-nucleoside phosphorylase: deoD (DK842_03560).
- Deamino-NAD+ => Nicotinate D-ribonucleotide. Deamino-NAD+ + H2O <=> AMP + Nicotinate D-ribonucleotide (R03004, EC 3.6.1.22). Catalysed by NAD+ diphosphatase: DK842_21295.
- Nicotinamide => Nicotinate. Nicotinamide + H2O <=> Nicotinate + Ammonia (R01268, EC 3.5.1.19). Catalysed by nicotinamidase/pyrazinamidase: DK842_13830.
- NAD+ => Nicotinamide D-ribonucleotide. NAD+ + H2O <=> AMP + Nicotinamide D-ribonucleotide (R00103, EC 3.6.1.22). Catalysed by NAD+ diphosphatase: DK842_21295.
- Nicotinamide D-ribonucleotide <=> NAD+. ATP + Nicotinamide D-ribonucleotide <=> Diphosphate + NAD+ (R00137, EC 2.7.7.18). Catalysed by nicotinate-nucleotide adenylyltransferase: DK842_06705.
- NAD+ => NADP+. ATP + NAD+ <=> ADP + NADP+ (R00104, EC 2.7.1.23). Catalysed by NAD+ kinase: DK842_18920.
- NAD+ => Nicotinamide. NAD+ + Histone N6-acetyl-L-lysine + H2O <=> Nicotinamide + Histone-L-lysine + O-Acetyl-ADP-ribose + H+ (R10633, EC 2.3.1.286). Catalysed by NAD-dependent protein deacetylase/lipoamidase: DK842_07850.
- NAD+ => Nicotinamide. NAD+ + Protein N6-acetyl-L-lysine + H2O <=> Nicotinamide + Protein lysine + O-Acetyl-ADP-ribose + H+ (R10634, EC 2.3.1.286). Catalysed by NAD-dependent protein deacetylase/lipoamidase: DK842_07850.
- NAD+ <=> NADP+. NADPH + NAD+ + H+ <=> NADP+ + NADH + H+ (R13176, EC 7.1.1.1). Catalysed by proton-translocating NAD(P)+ transhydrogenase subunit alpha: DK842_08445, DK842_08450; proton-translocating NAD(P)+ transhydrogenase subunit beta: DK842_08440.
- Nicotinamide D-ribonucleotide <=> Nicotinamide. Nicotinamide D-ribonucleotide + Diphosphate <=> Nicotinamide + 5-Phospho-alpha-D-ribose 1-diphosphate (R01271, EC 2.4.2.12). Catalysed by nicotinamide phosphoribosyltransferase: DK842_09175.
- Nicotinamide D-ribonucleotide => Nicotinate D-ribonucleotide. Nicotinamide D-ribonucleotide + H2O <=> Nicotinate D-ribonucleotide + Ammonia (R02322, EC 3.5.1.42). Catalysed by nicotinamide-nucleotide amidase: DK842_19165.
- Nicotinamide D-ribonucleotide => Nicotinamide-beta-riboside. Nicotinamide D-ribonucleotide + H2O <=> Nicotinamide-beta-riboside + Orthophosphate (R02323, EC 3.1.3.5). Catalysed by 5'-nucleotidase: DK842_15270; 5'-nucleotidase: DK842_01100; 5'/3'-nucleotidase: DK842_03470; 5'-nucleotidase / UDP-sugar diphosphatase: ushA.
- Nicotinamide-beta-riboside <=> Nicotinamide. Nicotinamide-beta-riboside + Orthophosphate <=> Nicotinamide + alpha-D-Ribose 1-phosphate (R02294, EC 2.4.2.1). Catalysed by purine-nucleoside phosphorylase: deoD.

This pathway is Nicotinate and nicotinamide metabolism - Chromobacterium phragmitis IIBBL 112-1.
KEGG pathway chri00760
Class: Metabolism > Metabolism of cofactors and vitamins

Modules complete in this genome
- NAD biosynthesis, aspartate => quinolinate => NAD (M00115)
